A KEGG organism pathway
Organism: Campylobacter lari NCTC 11845 (Prokaryotes > Bacteria > Campylobacterota > Campylobacter)
Projected from a reference pathway through KEGG orthologs, so not all of it need apply to this organism.

[Reactions]
  2-Hydroxymuconate <=> gamma-Oxalocrotonate (R03966, EC 5.3.2.6). Catalysed by 4-oxalocrotonate tautomerase: UPTC3659_1617.
  2-Hydroxy-5-methyl-cis,cis-muconate <=> 2-Oxo-5-methyl-cis-muconate (R05389, EC 5.3.2.6). Catalysed by 4-oxalocrotonate tautomerase: UPTC3659_1617.
  Phenol => 4-Hydroxybenzoate. 4-Hydroxybenzoate <=> Phenol + CO2 (R01238, EC 4.1.1.61). Catalysed by flavin prenyltransferase: ubiX (UPTC3659_0859).

This pathway is Degradation of aromatic compounds - Campylobacter lari NCTC 11845.
KEGG pathway cln01220
Class: Pathway map
